Pyrimidine synthesis in Salmonella enterica subsp enterica serovar Enteritidis str 596866 22
Subsystem of AGORA2 Salmonella enterica subsp enterica serovar Enteritidis str 596866 22, a genome-scale metabolic model of Salmonella enterica subsp enterica serovar Enteritidis str 596866 22, version 2.01. It holds 23 reactions and 17 genes.

1. Carbamoyl-Phosphate Synthase (Glutamine-Hydrolysing), EC 6.3.5.5
   2 ATP + L-glutamine + H2O + Bicarbonate -> 2 ADP + Carbamoyl phosphate + L-glutamate + 2 H+ + phosphate  (cytosol)
   Genes: 910414.3.2897_1.peg or 910414.3.2898_4.peg
   Rhea 18636; KEGG R00575; MetaNetX MNXR96485

2. aspartate carbamoyltransferase, EC 2.1.3.2
   L-aspartate + Carbamoyl phosphate -> N-Carbamoyl-L-aspartate + H+ + phosphate  (cytosol)
   Genes: 910414.3.1974_5.peg
   Rhea 20016; KEGG R01397; MetaNetX MNXR96080

3. Dihydroorotase, EC 3.5.2.3
   (S)-dihydroorotate + H2O <-> N-Carbamoyl-L-aspartate + H+  (cytosol)
   Genes: 910414.3.1902_6.peg
   Rhea 24299; KEGG R01993; MetaNetX MNXR97428

4. CTP Synthase (Glutamine), EC 6.3.4.2
   ATP + L-glutamine + H2O + UTP -> ADP + CTP + L-glutamate + 2 H+ + phosphate  (cytosol)
   Genes: 910414.3.1449_19.peg
   Rhea 26429; KEGG R00573; MetaNetX MNXR96945

5. dihydoorotic acid dehydrogenase (quinone8), EC 1.3.5.2
   (S)-dihydroorotate + Ubiquinone-8 -> Orotate + Ubiquinol-8  (cytosol)
   Genes: 910414.3.4015_12.peg
   MetaNetX MNXR68704

6. Orotidine-5-phosphate pyrophosphate phosphoribosyltransferase, EC 2.4.2.10
   Orotate + 5-Phospho-alpha-D-ribose 1-diphosphate -> Orotidine 5-phosphate + Diphosphate  (cytosol)
   Genes: 910414.3.3808_13.peg
   MetaNetX MNXR69599

7. Orotidine-5-Phosphate Decarboxylase, EC 4.1.1.23
   H+ + Orotidine 5-phosphate -> CO2 + UMP  (cytosol)
   Genes: 910414.3.4443_14.peg
   Rhea 11599; KEGG R00965; MetaNetX MNXR102190

8. dihydroorotic acid (menaquinone-8), EC 1.3.5.2
   (S)-dihydroorotate + Menaquinone 8 -> Menaquinol 8 + Orotate  (cytosol)
   Genes: 910414.3.4015_12.peg
   MetaNetX MNXR26702

9. Uridine Kinase (ATP:Uridine), EC 2.7.1.213, 2.7.1.48
   ATP + Uridine -> ADP + H+ + UMP  (cytosol)
   Genes: SEEE6622_RS39670
   KEGG R00964; MetaNetX MNXR105162

10. cytidine kinase (dCTP:Cytidine), EC 2.7.1.48
   Cytidine + dCTP -> CMP + dCDP + H+  (cytosol)
   Genes: SEEE6622_RS39670
   MetaNetX MNXR73903

11. cytidine kinase (dUTP:Cytidine), EC 2.7.1.48
   Cytidine + dUTP -> CMP + dUDP + H+  (cytosol)
   Genes: SEEE6622_RS39670
   MetaNetX MNXR73904

12. cytidine kinase (dATP:Cytidine), EC 2.7.1.48
   Cytidine + dATP -> CMP + dADP + H+  (cytosol)
   Genes: SEEE6622_RS39670
   MetaNetX MNXR59265

13. cytidine kinase (dGTP:Cytidine), EC 2.7.1.48
   Cytidine + dGTP -> CMP + dGDP + H+  (cytosol)
   Genes: SEEE6622_RS39670
   MetaNetX MNXR73843

14. cytidine kinase (dTTP:Cytidine), EC 2.7.1.48
   Cytidine + dTTP -> CMP + dTDP + H+  (cytosol)
   Genes: SEEE6622_RS39670
   MetaNetX MNXR73844

15. uridine kinase (GTP:Uridine), EC 2.7.1.48
   GTP + Uridine -> GDP + H+ + UMP  (cytosol)
   Genes: SEEE6622_RS39670
   KEGG R00968; MetaNetX MNXR105163

16. uridine kinase (ITP:Uridine), EC 2.7.1.48
   ITP(3-) + Uridine -> H+ + IDP(3-) + UMP  (cytosol)
   Genes: SEEE6622_RS39670
   KEGG R00970; MetaNetX MNXR105164

17. uridine kinase (UTP:Uridine), EC 2.7.1.48
   Uridine + UTP -> H+ + UDP + UMP  (cytosol)
   Genes: SEEE6622_RS39670
   MetaNetX MNXR73712

18. uridine kinase (dCTP:Uridine), EC 2.7.1.48
   dCTP + Uridine -> dCDP + H+ + UMP  (cytosol)
   Genes: SEEE6622_RS39670
   MetaNetX MNXR73895

19. uridine kinase (dUTP:Uridine), EC 2.7.1.48
   dUTP + Uridine -> dUDP + H+ + UMP  (cytosol)
   Genes: SEEE6622_RS39670
   MetaNetX MNXR73896

20. uridine kinase (dATP:Uridine), EC 2.7.1.48
   dATP + Uridine -> dADP + H+ + UMP  (cytosol)
   Genes: SEEE6622_RS39670
   MetaNetX MNXR59266

21. uridine kinase (dGTP:Uridine), EC 2.7.1.48
   dGTP + Uridine -> dGDP + H+ + UMP  (cytosol)
   Genes: SEEE6622_RS39670
   MetaNetX MNXR73814

22. uridine kinase (dTTP:Uridine), EC 2.7.1.48
   dTTP + Uridine -> dTDP + H+ + UMP  (cytosol)
   Genes: SEEE6622_RS39670
   MetaNetX MNXR73845

23. yUMP synthetase, EC 4.2.1.70
   alpha-D-Ribose 5-phosphate + uracil <-> H2O + Pseudouridine 5-phosphate  (cytosol)
   Genes: (SEEE6622_RS28995 and SEEE6622_RS28110) or (SEEE6622_RS32370 and SEEE6622_RS38520 and SEEE6622_RS32625 and SEEE6622_RS44500 and SEEE6622_RS40150 and SEEE6622_RS37225)
   MetaNetX MNXR70083